Flavonoid biosynthesis in Achromobacter
Subsystem of Bordetella_SEED_model (cristalzucsd/Achromobacter_xylosoxidans), a genome-scale metabolic model of Achromobacter. It holds 7 reactions and 3 genes.
The model file names no subsystems; reactions are grouped by the subsystem or pathway that their identifiers have in BiGG, VMH, KEGG or MetaCyc, so a group may be only a fragment of its pathway.

- H+ + NADPH + O2 + Garbanzol ⇌ H2O + NADP + Fustin in the cytosol_0. flavonoid NADPH oxygen oxidoreductase 3 hydroxylating (EC 1.14.13.21), encoded by fig or 222.273.peg.568. PROTEIN_ASSOCIATION:fig|222.273.peg.568
- H+ + NADPH + O2 + Aromadendrin ⇌ H2O + NADP + Taxifolin in the cytosol_0. flavonoid NADPH oxygen oxidoreductase 3 hydroxylating (EC 1.14.13.21, 1.14.13.88), encoded by fig or 222.273.peg.568. PROTEIN_ASSOCIATION:fig|222.273.peg.568
- H+ + NADPH + O2 + Liquiritigenin ⇌ H2O + NADP + Butin in the cytosol_0. flavonoid NADPH oxygen oxidoreductase 3 hydroxylating (EC 1.14.13.21), encoded by fig or 222.273.peg.568. PROTEIN_ASSOCIATION:fig|222.273.peg.568
- 4 H+ + NADPH + 3 Malonyl-CoA + 4-Coumaroyl-CoA ⇌ H2O + 4 CoA + NADP + 3 CO2 + Isoliquiritigenin in the cytosol_0. malonyl CoA 4 coumaroyl CoA malonyltransferase cyclizing reducing (EC 1.3.1.-, 2.3.1.170, 2.3.1.74), encoded by fig or 222.273.peg.3978. PROTEIN_ASSOCIATION:fig|222.273.peg.3978
- H+ + NADPH + O2 + Naringenin ⇌ H2O + NADP + Eriodictyol in the cytosol_0. flavonoid NADPH oxygen oxidoreductase 3 hydroxylating (EC 1.14.13.21, 1.14.13.88), encoded by fig or 222.273.peg.568. PROTEIN_ASSOCIATION:fig|222.273.peg.568
- H+ + NADPH + O2 + Apigenin ⇌ H2O + NADP + Luteolin in the cytosol_0. flavonoid NADPH oxygen oxidoreductase 3 hydroxylating (EC 1.14.13.21), encoded by fig or 222.273.peg.568. PROTEIN_ASSOCIATION:fig|222.273.peg.568
- NADPH + O2 + Luteolin ⇌ H2O + NADP + Quercetin in the cytosol_0. flavonoid NADPH oxygen oxidoreductase 3 hydroxylating (EC 1.14.13.21), encoded by fig or 222.273.peg.568. PROTEIN_ASSOCIATION:fig|222.273.peg.568